One subsystem of Model Exported from COBRA Toolbox (emilpaulitz/PCM), a genome-scale metabolic model of Arabidopsis thaliana: 6 reactions and 30 genes.

- NAD+ + Malate <-> NADH + Oxaloacetate + H+, proton in the chloroplast. (S)-malate:NAD+ oxidoreductase (EC 1.1.1.37), encoded by CFC21_003570 or CFC21_008363 or CFC21_013261 or CFC21_098925 or CFC21_104034 or CFC21_109260 or lcl_CM022213.1_prot_KAF6996996.1_4498.
- H2O, water + [FA0705] CoA 2:0 [Acetyl coenzyme A] + Oxaloacetate -> CoA + H+, proton + Citrate in the chloroplast. acetyl-CoA:oxaloacetate C-acetyltransferase (thioester-hydrolysing) (EC 2.3.3.1, 2.3.3.3, 2.3.3.5, 2.3.3.16), encoded by lcl_CM022226.1_prot_KAF7078683.1_2041 or lcl_CM022226.1_prot_KAF7078684.1_2042 or lcl_CM022227.1_prot_KAF7084140.1_2450 or lcl_CM022227.1_prot_KAF7084141.1_2451 or lcl_CM022228.1_prot_KAF7089293.1_1897.
- Citrate <-> H2O, water + cis-Aconitate in the chloroplast. citrate hydro-lyase (cis-aconitate-forming) (EC 4.2.1.3), encoded by CFC21_046998 or CFC21_068869 or CFC21_085420 or CFC21_094674 or lcl_CM022221.1_prot_KAF7051005.1_4215 or lcl_CM022221.1_prot_KAF7051006.1_4216 or lcl_CM022223.1_prot_KAF7062244.1_6091 or lcl_CM022223.1_prot_KAF7062245.1_6090 or lcl_CM022226.1_prot_KAF7081481.1_4935 or lcl_CM022227.1_prot_KAF7087049.1_5491 or lcl_CM022228.1_prot_KAF7092168.1_4864 or lcl_CM022228.1_prot_KAF7092169.1_4865.
- Malate <-> H2O, water + Fumarate in the chloroplast. (S)-malate hydro-lyase (fumarate-forming) (EC 4.2.1.2), encoded by A0A178U603. Imported from aragem model, gpr from Uniprot
- NAD+ + Malate -> NADH + CO2, carbon dioxide + Pyruvate in the chloroplast. (S)-malate:NAD+ oxidoreductase (decarboxylating) (EC 1.1.1.38, 1.1.1.39), no gene assigned. Imported from aragem model, gpr from Uniprot
- NAD+ + CoA + alpha-Ketoglutarate, 2-Oxoglutarate -> NADH + CO2, carbon dioxide + Succinyl-CoA in the chloroplast. 2-oxoglutarate:NAD+ 2-oxidoreductase (CoA-succinylating); (EC 1.2.1.105), encoded by GRMZM2G152958_T02.CDS or GRMZM2G152958_T01.CDS or GRMZM2G145595_T02.CDS or GRMZM2G145595_T01.CDS or GRMZM2G073774_T01.CDS. Evidence and GPR from Uniprot or BRENDA

Subsystem: MetaCyc:TCA cycle variation V (plant)